"Lysine biosynthesis" in an organism or community that the file does not name
Subsystem of iPfu, Genome-scale metabolic model of Pyrococcus furiosus Strain DSM 3638 (zhanglab/GEM-iPfu), a genome-scale metabolic model of an organism or community that the file does not name. It holds 10 reactions and 15 genes.

- NAD + Homoisocitrate <-> NADH + CO2 + Proton (H+) + 2-Oxoadipate in the cytosol. Homoisocitrate dehydrogenase (HDH) (EC 1.1.1.286), encoded by PF0940. PMID 15845397, 17767731. "the ortholog gene in P. horikoshii (PH1722) encodes a bifunctional isocitrate-homoisocitrate dehydrogenase (ec 1.1.1.286), supported by pmid:15845397, which have 0.37 similarity for PF0940. But PF0940 is annotated by KO as the mono function of ec 1.1.1.85. Here added the reaction of ec 1.1.1.286."
- NADPH + Proton (H+) + LysW-gamma-L-alpha-aminoadipyl 6-phosphate <-> NADP + Phosphate + LysW-gamma-L-alpha-aminoadipate 6-semialdehyde in the cytosol. LysW-gamma-L-alpha-aminoadipate 6-semialdehyde:NADP+ 6-oxidoreductase (LysY) (EC 1.2.1.-), encoded by PF1683. PMID 27566549.
- L-Glutamic acid (Glu-L) + LysW-gamma-L-alpha-aminoadipate 6-semialdehyde <-> 2-Oxoglutarate (Akg) + LysW-gamma-L-lysine in the cytosol. LysW-gamma-L-lysine:2-oxoglutarate 6-aminotransferase (LysJ) (EC 2.6.1.-), encoded by PF1685. PMID 27566549.
- H2O + Acetyl-CoA (AcCoA) + 2-Oxoglutarate (Akg) <-> Coenzyme A (CoA) + (R)-2-Hydroxybutane-1,2,4-tricarboxylate in the cytosol. Homocitrate synthase (LysS) (EC 2.3.3.14), encoded by PF0941 or PF0937 or PF1678. PMID 17767731. "share the enzyme in both Lysine and Leucine biosynthesis."
- (R)-2-Hydroxybutane-1,2,4-tricarboxylate <-> H2O + cis-Homoaconitate in the cytosol. Homoisocitrate hydrolyase (LysT) (EC 4.2.1.-), encoded by (PF1680 and PF1679) or (PF0939 and PF0938). PMID 17767731. "first step of two-step reaction (see R09720, R03444+R04371); share the enzyme in both Lysine and Leucine biosynthesis."
- Homoisocitrate <-> H2O + cis-Homoaconitate in the cytosol. Homoisocitrate hydrolyase (LysU) (EC 4.2.1.36), encoded by (PF1680 and PF1679) or (PF0939 and PF0938). PMID 17767731. "second step of two-step reaction (see R09720, R03444+R04371); share the enzyme in both Lysine and Leucine biosynthesis."
- 2-Oxoglutarate (Akg) + L-2-Aminoadipate <-> L-Glutamic acid (Glu-L) + 2-Oxoadipate in the cytosol. L-2-aminoadipate:2-oxoglutarate aminotransferase (EC 2.6.1.39), encoded by PF0121. "This gene is the same as BcAT and AroAT I that supported by literature. But this reaction is required for the Lysine biosynthesis."
- H2O + LysW-gamma-L-lysine <-> L-Lysine (lys-L) + alpha-Aminoadipate carrier protein LysW in the cytosol. LysW-gamma-L-lysine carboxypeptidase (LysK), encoded by PF1686. PMID 27566549.
- ATP + L-2-Aminoadipate + alpha-Aminoadipate carrier protein LysW <-> ADP + Phosphate + LysW-gamma-L-alpha-aminoadipate in the cytosol. LysW:L-2-aminoadipate ligase (LysX) (EC 6.3.2.43), encoded by PF1682 or PF0209. PMID 27566549. "PF0209 and PF1682 are homologs, with high similarity 65.81%."
- ATP + LysW-gamma-L-alpha-aminoadipate <-> ADP + LysW-gamma-L-alpha-aminoadipyl 6-phosphate in the cytosol. ATP:LysW-gamma-L-alpha-aminoadipate 6-phosphotransferase (LysZ) (EC 2.7.2.-), encoded by PF1684. PMID 27566549.

Genes: PF0941, PF0937, PF1678, PF0940, PF0121, PF1680, PF1679, PF0939, PF0938, PF1682, PF0209, PF1684, PF1683, PF1685, PF1686